Glyoxylate and dicarboxylate metabolism in an organism or community that the file does not name
Subsystem of Pseudogracilibacillus_sp_MAG_01_testmultiplegenomes (TheMEMOLab/SalmonMicrobialGenomeAtlas_SMGA), a genome-scale metabolic model of an organism or community that the file does not name. It holds 7 reactions and 8 genes.
The model file names no subsystems; reactions are grouped by the subsystem or pathway that their identifiers have in BiGG, VMH, KEGG or MetaCyc, so a group may be only a fragment of its pathway.

1. hydrogen peroxide hydrogen peroxide oxidoreductase (R_rxn00006), EC 1.11.1.21, 1.11.1.6
   2 H2O + O2 -> 2 Hydrogen peroxide  (cytosol)
   Genes: Pseudogracilibacillus_sp._MAG_01__testmultiplegenomes.RAST.CDS.356 or Pseudogracilibacillus_sp._MAG_01__testmultiplegenomes.RAST.CDS.1354

2. 4 hydroxy 2 oxoglutarate glyoxylate lyase pyruvate forming (R_rxn00328), EC 4.1.3.16, 4.1.3.42
   4 Hydroxy 2 oxoglutarate <-> Pyruvate + Glyoxylate  (cytosol)
   Genes: Pseudogracilibacillus_sp._MAG_01__testmultiplegenomes.RAST.CDS.461 and Pseudogracilibacillus_sp._MAG_01__testmultiplegenomes.RAST.CDS.461

3. 10 Formyltetrahydrofolate amidohydrolase (R_rxn00691), EC 3.5.1.10
   H2O + 10-Formyltetrahydrofolate -> H+ + Formate + 5,6,7,8-Tetrahydrofolate  (cytosol)
   Genes: Pseudogracilibacillus_sp._MAG_01__testmultiplegenomes.RAST.CDS.1228

4. 2 Phosphoglycolate phosphohydrolase (R_rxn00980), EC 3.1.3.18
   H2O + 2-Phosphoglycolate -> Phosphate + Glycolate  (cytosol)
   Genes: Pseudogracilibacillus_sp._MAG_01__testmultiplegenomes.RAST.CDS.864

5. Glycerate NAD plus oxidoreductase (R_rxn01280), EC 1.1.1.60
   NAD+ + glyc_R <-> H+ + NADH + 2-Hydroxy-3-oxopropanoate  (cytosol)
   Genes: Pseudogracilibacillus_sp._MAG_01__testmultiplegenomes.RAST.CDS.1088 or Pseudogracilibacillus_sp._MAG_01__testmultiplegenomes.RAST.CDS.1464

6. Glycerate NADP plus oxidoreductase (R_rxn01281), EC 1.1.1.60
   NADP+ + glyc_R <-> H+ + NADPH + 2-Hydroxy-3-oxopropanoate  (cytosol)
   Genes: Pseudogracilibacillus_sp._MAG_01__testmultiplegenomes.RAST.CDS.1088 or Pseudogracilibacillus_sp._MAG_01__testmultiplegenomes.RAST.CDS.1464

7. L glutamate ferredoxin oxidoreductase transaminating (R_rxn12822), EC 1.4.7.1
   2 H+ + 2-Oxoglutarate + L-Glutamine + 2 Reduced ferredoxin -> 2 L-Glutamate + 2 Oxidized ferredoxin  (cytosol)
   Genes: Pseudogracilibacillus_sp._MAG_01__testmultiplegenomes.RAST.CDS.547

Genes: Pseudogracilibacillus_sp._MAG_01__testmultiplegenomes.RAST.CDS.356, Pseudogracilibacillus_sp._MAG_01__testmultiplegenomes.RAST.CDS.1354, Pseudogracilibacillus_sp._MAG_01__testmultiplegenomes.RAST.CDS.461, Pseudogracilibacillus_sp._MAG_01__testmultiplegenomes.RAST.CDS.1228, Pseudogracilibacillus_sp._MAG_01__testmultiplegenomes.RAST.CDS.864, Pseudogracilibacillus_sp._MAG_01__testmultiplegenomes.RAST.CDS.1088, Pseudogracilibacillus_sp._MAG_01__testmultiplegenomes.RAST.CDS.1464, Pseudogracilibacillus_sp._MAG_01__testmultiplegenomes.RAST.CDS.547